One subsystem of 1262696.0 (lanl/friendlyNets), a genome-scale metabolic model of Alistipes sp. CAG:514: 11 reactions and 6 genes.
The model file names no subsystems; reactions are grouped by the subsystem or pathway that their identifiers have in BiGG, VMH, KEGG or MetaCyc, so a group may be only a fragment of its pathway.

- H2O + Phosphoenolpyruvate + D-Erythrose4-phosphate → Phosphate + DAHP in the cytosol. Phosphoenolpyruvate:D-erythrose-4-phosphate C-(1-carboxyvinyl)transferase (phosphate hydrolysing, 2-carboxy-2-oxoethyl-forming) (EC 2.5.1.54, 4.1.2.15), encoded by CCX52155.1.
- DAHP → 5-Dehydroquinate + Phosphate in the cytosol. 2-Dehydro-3-deoxy-D-arabino-heptonate 7-phosphate phosphate-lyase (cyclyzing) (EC 4.2.3.4), encoded by CCX52696.1.
- 5-Dehydroquinate → H2O + 3-Dehydroshikimate in the cytosol. 3-Dehydroquinate hydro-lyase (EC 4.2.1.10), no gene assigned.
- 3-Dehydroshikimate + NADPH + H+ → NADP + Shikimate in the cytosol. Shikimate:NADP+ 3-oxidoreductase (EC 1.1.1.25, 1.1.1.282), no gene assigned.
- Shikimate + ATP → ADP + H+ + 3-phosphoshikimate in the cytosol. ATP:shikimate 3-phosphotransferase (EC 2.7.1.71), no gene assigned.
- 3-phosphoshikimate + Phosphoenolpyruvate ⇌ Phosphate + 5-O--1-Carboxyvinyl-3-phosphoshikimate in the cytosol. Phosphoenolpyruvate:3-phosphoshikimate 5-O-(1-carboxyvinyl)-transferase (EC 2.5.1.19), encoded by CCX52695.1.
- 5-O--1-Carboxyvinyl-3-phosphoshikimate → Phosphate + Chorismate in the cytosol. 5-O-(1-Carboxyvinyl)-3-phosphoshikimate phosphate-lyase (chorismate-forming) (EC 4.2.3.5), encoded by CCX52694.1.
- Chorismate → Prephenate in the cytosol. Chorismate pyruvatemutase (EC 5.4.99.5), encoded by CCX52155.1 or CCX52928.1.
- Prephenate + NAD → p-hydroxyphenylpyruvate + NADH + CO2 in the cytosol. Prephenate:NAD+ oxidoreductase(decarboxylating) (EC 1.3.1.12), encoded by CCX52156.1.
- NADP + Prephenate → NADPH + CO2 + p-hydroxyphenylpyruvate in the cytosol. Prephenate:NADP+ oxidoreductase(decarboxylating) (EC 1.3.1.13), encoded by CCX52156.1.
- H+ + Prephenate → Phenylpyruvate + H2O + CO2 in the cytosol. prephenate hydro-lyase (decarboxylating; phenylpyruvate-forming) (EC 4.2.1.51, 4.2.1.91), encoded by CCX52155.1 or CCX52928.1.

Genes: CCX52156.1, CCX52696.1, CCX52155.1, CCX52928.1, CCX52694.1, CCX52695.1

Subsystem: Phenylalanine, tyrosine and tryptophan biosynthesis